Cardiolipin Biosynthesis CL(13:0/i-16:0/19:0/i-19:0) (SMP0198073)

Organism: Homo sapiens
Category: Metabolite Pathway / Metabolic

Description
Cardiolipin (CL) is an important component of the inner mitochondrial membrane where it constitutes about 20% of the total lipid composition. It is essential for the optimal function of numerous enzymes that are involved in mitochondrial energy metabolism (Wikipedia). Cardiolipin biosynthesis occurs mainly in the mitochondria, but there also exists an alternative synthesis route for CDP-diacylglycerol that takes place in the endoplasmic reticulum. This second route may supplement this pathway. All membrane-localized enzymes are coloured dark green in the image. First, dihydroxyacetone phosphate (or glycerone phosphate) from glycolysis is used by the cytosolic enzyme glycerol-3-phosphate dehydrogenase [NAD(+)] to synthesize sn-glycerol 3-phosphate. Second, the mitochondrial outer membrane enzyme glycerol-3-phosphate acyltransferase esterifies an acyl-group to the sn-1 position of sn-glycerol 3-phosphate to form 1-acyl-sn-glycerol 3-phosphate (lysophosphatidic acid or LPA). Third, the enzyme 1-acyl-sn-glycerol-3-phosphate acyltransferase converts LPA into phosphatidic acid (PA or 1,2-diacyl-sn-glycerol 3-phosphate) by esterifying an acyl-group to the sn-2 position of the glycerol backbone. PA is then transferred to the inner mitochondrial membrane to continue cardiolipin synthesis. Fourth, magnesium-dependent phosphatidate cytidylyltransferase catalyzes the conversion of PA into CDP-diacylglycerol. Fifth, CDP-diacylglycerol--glycerol-3-phosphate 3-phosphatidyltransferase synthesizes phosphatidylglycerophosphate (PGP). Sixth, phosphatidylglycerophosphatase and protein-tyrosine phosphatase dephosphorylates PGP to form phosphatidylglycerol (PG). Last, cardiolipin synthase catalyzes the synthesis of cardiolipin by transferring a phosphatidyl group from a second CDP-diacylglycerol to PG. It requires a divalent metal cation cofactor.

References
PMID 16678169, PMID 21173190, PMID 22409430, PMID 18238778, PMID 16460752, PMID 24549054, PMID 7772607, PMID 14702039, PMID 17974005